GCA_013009555.1 (dienerlab/2026_strain_course): 3,6-anhydro-alpha-L-galactopyranose degradation
Organism: an organism or community that the file does not name
6 reactions and 5 genes.

1. ATP:2-dehydro-3-deoxy-D-gluconate 6-phosphotransferase (rxn01123_c0), EC 2.7.1.178, 2.7.1.45
   ATP + 2-keto-3-deoxygluconate -> H+ + ADP + 2-Keto-3-deoxy-6-phosphogluconate  (cytosol)
   Genes: CP046176_1_2101 or CP046176_1_4288

2. 2-dehydro-3-deoxy-D-gluconate-6-phosphate D-glyceraldehyde-3-phosphate-lyase (rxn03884_c0), EC 4.1.2.55, 4.1.2.14
   2-Keto-3-deoxy-6-phosphogluconate <-> Pyruvate + Glyceraldehyde3-phosphate  (cytosol)

3. 2-dehydro-3-deoxy-D-galactonate-6-phosphate D-glyceraldehyde-3-phosphate-lyase (pyruvate-forming) (rxn00783_c0), EC 4.1.2.55, 4.1.2.14
   2-Dehydro-3-deoxy-D-galactonate 6-phosphate <-> Pyruvate + Glyceraldehyde3-phosphate  (cytosol)

4. D-4-Hydroxy-2-oxoglutarate glyoxylate-lyase (rxn15044_c0), EC 4.1.1.112
   (2R)-2-hydroxy-4-oxopentanedioate <-> Pyruvate + Glyoxalate  (cytosol)
   Genes: CP046176_1_1271 or CP046176_1_713

5. 2-Dehydro-3-deoxy-D-gluconate:NAD+ 5-oxidoreductase (rxn01124_c0), EC 1.1.1.127
   NAD + 2-keto-3-deoxygluconate <-> H+ + NADH + 2,5-Diketo-3-deoxy-D-gluconate  (cytosol)
   Genes: CP046176_1_4493

6. ATP:2-dehydro-3-deoxy-D-gluconate 6-phosphotransferase (rxn15220_c0), EC 2.7.1.178, 2.7.1.45
   ATP + 2-keto-3-deoxygluconate -> H+ + ADP + 2-Dehydro-3-deoxy-D-galactonate 6-phosphate  (cytosol)
   Genes: CP046176_1_2101 or CP046176_1_4288

Genes: CP046176_1_2101, CP046176_1_4288, CP046176_1_4493, CP046176_1_1271, CP046176_1_713